KBase model GCF_000091325.1: Cysteine and methionine metabolism
Organism: Shewanella violacea DSS12
18 reactions and 17 genes.
The model file names no subsystems; reactions are grouped by the subsystem or pathway that their identifiers have in BiGG, VMH, KEGG or MetaCyc, so a group may be only a fragment of its pathway.

1. acetyl-CoA:L-serine O-acetyltransferase, EC 2.3.1.30
   Acetyl-CoA + L-Serine → CoA + O-Acetyl-L-serine  (cytosol)
   Genes: SVI_RS07485 and SVI_RS18280
   KEGG R00586

2. O3-acetyl-L-serine:hydrogen-sulfide 2-amino-2-carboxyethyltransferase, EC 2.5.1.47, 2.5.1.65
   H2S + O-Acetyl-L-serine → Acetate + L-Cysteine  (cytosol)
   Genes: SVI_RS07730 and SVI_RS09055
   KEGG R00897

3. O-Acetyl-L-homoserine succinate-lyase (adding cysteine), EC 2.5.1.48
   L-Cysteine + O-Acetyl-L-homoserine ⇌ Acetate + H+ + Cystathionine  (cytosol)
   Genes: SVI_RS17625
   KEGG R03217

4. L-Cysteine hydrogen-sulfide-lyase (deaminating; pyruvate-forming), EC 4.1.99.1, 4.4.1.1, 4.4.1.28
   H2O + L-Cysteine → NH3 + Pyruvate + H+ + H2S  (cytosol)
   Genes: SVI_RS08655
   KEGG R00782

5. O4-succinyl-L-homoserine:hydrogen sulfide S-(3-amino-3-carboxypropyl)transferase, EC 2.5.1.-, 2.5.1.48
   H2S + O-Succinyl-L-homoserine → Succinate + Homocysteine  (cytosol)
   Genes: SVI_RS15190
   KEGG R01288

6. 5-Methyltetrahydropteroyltri-L-glutamate:L-homocysteine S-methyltransferase, EC 2.1.1.14
   Homocysteine + 5-Methyltetrahydropteroyltri-L-glutamate ⇌ L-Methionine + Tetrahydropteroyltri-L-glutamate  (cytosol)
   Genes: SVI_RS16405
   KEGG R04405

7. ATP:L-methionine S-adenosyltransferase, EC 2.5.1.6
   H2O + ATP + L-Methionine → Phosphate + PPi + S-Adenosyl-L-methionine + H+  (cytosol)
   Genes: SVI_RS03385
   KEGG R00177

8. S-adenosyl-L-methionine carboxy-lyase [(5-deoxy-5-adenosyl)(3-aminopropyl)methylsulfonium-forming], EC 4.1.1.50
   S-Adenosyl-L-methionine + H+ → CO2 + S-Adenosylmethioninamine  (cytosol)
   Genes: SVI_RS11975
   KEGG R00178

9. S-Adenosylmethioninamine:putrescine 3-aminopropyltransferase, EC 2.5.1.16
   Putrescine + S-Adenosylmethioninamine → H+ + 5-Methylthioadenosine + Spermidine  (cytosol)
   Genes: SVI_RS02585
   KEGG R01920

10. Methylthioadenosine methylthioribohydrolase, EC 3.2.2.16, 3.2.2.9
   H2O + 5-Methylthioadenosine ⇌ Adenine + 5-Methylthio-D-ribose  (cytosol)
   Genes: SVI_RS04295
   KEGG R01401

11. S-Adenosyl-L-homocysteine homocysteinylribohydrolase, EC 3.2.2.9
   H2O + S-Adenosyl-homocysteine ⇌ Adenine + S-Ribosylhomocysteine  (cytosol)
   Genes: SVI_RS04295
   KEGG R00194

12. L-methionine:oxidized-thioredoxin S-oxidoreductase, EC 1.8.4.13, 1.8.4.14
   H2O + L-Methionine + trdox ⇌ L-Methionine S-oxide + trdrd  (cytosol)
   Genes: SVI_RS12120 and SVI_RS09590
   KEGG R02025

13. O-acetyl-L-homoserine acetate-lyase (L-homocysteine forming)
   H2S2O3 + O-Acetyl-L-homoserine + trdrd → Acetate + H+ + Sulfite + Homocysteine + trdox  (cytosol)
   Genes: SVI_RS15190
   KEGG R02026

14. 5-Methyltetrahydrofolate:L-homocysteine S-methyltransferase, EC 2.1.1.13
   Homocysteine + 5-Methyltetrahydrofolate ⇌ L-Methionine + Tetrahydrofolate  (cytosol)
   Genes: SVI_RS03095
   KEGG R00946

15. 2-keto-4-methylthiobutyrate transamination, EC 2.6.1.5, 2.6.1.57
   L-Glutamate + 4-methylthio 2-oxobutyrate ⇌ 2-Oxoglutarate + L-Methionine  (cytosol)
   Genes: SVI_RS03300
   KEGG R07396

16. O-acetyl-L-homoserine:hydrogen sulfide S-(3-amino-3-carboxypropyl)transferase, EC 2.5.1.49, 4.2.99.10
   H2S + O-Acetyl-L-homoserine → Acetate + Homocysteine  (cytosol)
   Genes: SVI_RS15190
   KEGG R01287

17. Succinyl-CoA:L-homoserine O-succinyltransferase, EC 2.3.1.46
   Succinyl-CoA + L-Homoserine → CoA + O-Succinyl-L-homoserine  (cytosol)
   Genes: SVI_RS14620
   KEGG R01777

18. O-Succinyl-L-homoserine succinate-lyase (deaminating; 2-oxobutanoate-forming), EC 2.5.1.48, 4.3.1.-
   H2O + O-Succinyl-L-homoserine → NH3 + Succinate + H+ + 2-Oxobutyrate  (cytosol)
   Genes: SVI_RS17625
   KEGG R00999